ecoli_k12 (kshitijtandon/fisabio-gapseq-workshop): CDP-diacylglycerol biosynthesis II
Organism: an organism or community that the file does not name
51 reactions and 5 genes.

reaction | equation | compartment | EC | gene rule | PMID
rxn00611_c0: sn-Glycerol-3-phosphate:NAD+ 2-oxidoreductase | H+ + NADH + Glycerone-phosphate => NAD + Glycerol-3-phosphate | cytosol | 1.1.1.94 | NP_418065.1 | -
rxn07173_c0: Acyl-CoA:sn-glycerol-3-phosphate 2-O-acyltransferase | Glycerol-3-phosphate + Acyl-CoA => CoA + 2-Acyl-sn-glycerol 3-phosphate | cytosol | 2.3.1.15 | NP_417531.1 or NP_418465.4 | -
rxn06141_c0: Acyl-CoA:2-acyl-sn-glycerol-3-phosphate O-acyltransferase | Acyl-CoA + 2-Acyl-sn-glycerol 3-phosphate => H+ + CoA + 1,2-diacyl-sn-glycerol 3-phosphate | cytosol | 2.3.1.51 | NP_417490.1 | -
rxn06043_c0: CTP:phosphatidate cytidyltransferase | CTP + 1,2-diacyl-sn-glycerol 3-phosphate <=> PPi + H+ + CDP-diacylglycerol | cytosol | 2.7.7.41 | NP_415927.1 | -
rxn08546_c0: glycerol-3-phosphate acyltransferase (C12:0) | Glycerol-3-phosphate + Dodecanoyl-ACP => ACP + 1-dodecanoyl-sn-glycerol 3-phosphate | cytosol | 2.3.1.15 | NP_417531.1 or NP_418465.4 | -
rxn08084_c0: 1-tetradecanoyl-sn-glycerol 3-phosphate O-acyltransferase (n-C14:0) | H+ + Myristoyl-ACP + 1-tetradecanoyl-sn-glycerol 3-phosphate <=> ACP + 1,2-ditetradecanoyl-sn-glycerol 3-phosphate | cytosol | 2.3.1.51 | NP_417490.1 | -
rxn08547_c0: glycerol-3-phosphate acyltransferase (C14:0) | Glycerol-3-phosphate + Myristoyl-ACP <=> ACP + 1-tetradecanoyl-sn-glycerol 3-phosphate | cytosol | 2.3.1.15 | NP_417531.1 or NP_418465.4 | -
rxn10212_c0: myristoyl-1-acylglycerol-3-phosphate O-acyltransferase | H+ + Myristoyl-CoA + 1-tetradecanoyl-sn-glycerol 3-phosphate => CoA + 1,2-ditetradecanoyl-sn-glycerol 3-phosphate | cytosol | 2.3.1.51 | NP_417490.1 | -
rxn08307_c0: CDP-diacylglycerol synthetase (n-C14:0) | CTP + 1,2-ditetradecanoyl-sn-glycerol 3-phosphate => PPi + H+ + CDP-1,2-ditetradecanoylglycerol | cytosol | 2.7.7.41 | NP_415927.1 | -
rxn08083_c0: 1-tetradecanoyl-sn-glycerol 3-phosphate O-acyltransferase (n-C12:0) | H+ + Dodecanoyl-ACP + 1-dodecanoyl-sn-glycerol 3-phosphate => ACP + 1,2-didodecanoyl-sn-glycerol 3-phosphate | cytosol | 2.3.1.51 | NP_417490.1 | -
rxn08306_c0: CDP-diacylglycerol synthetase (n-C12:0) | CTP + 1,2-didodecanoyl-sn-glycerol 3-phosphate => PPi + H+ + CDP-1,2-didodecanoylglycerol | cytosol | 2.7.7.41 | NP_415927.1 | -
rxn08548_c0: glycerol-3-phosphate acyltransferase (C14:1) | H+ + Glycerol-3-phosphate + Tetradecenoyl-ACP => ACP + 1-tetradec-7-enoyl-sn-glycerol 3-phosphate | cytosol | 2.3.1.15 | NP_417531.1 or NP_418465.4 | -
rxn08085_c0: 1-tetradec-7-enoyl-sn-glycerol 3-phosphate O-acyltransferase (n-C14:1) | Tetradecenoyl-ACP + 1-tetradec-7-enoyl-sn-glycerol 3-phosphate => ACP + 1,2-ditetradec-7-enoyl-sn-glycerol 3-phosphate | cytosol | 2.3.1.51 | NP_417490.1 | -
rxn08308_c0: CDP-diacylglycerol synthetase (n-C14:1) | CTP + 1,2-ditetradec-7-enoyl-sn-glycerol 3-phosphate => PPi + H+ + CDP-1,2-ditetradec-7-enoylglycerol | cytosol | 2.7.7.41 | NP_415927.1 | -
rxn08549_c0: glycerol-3-phosphate acyltransferase (C16:0) | H+ + Glycerol-3-phosphate + Palmitoyl-ACP => ACP + 1-hexadecanoyl-sn-glycerol 3-phosphate | cytosol | 2.3.1.15 | NP_417531.1 or NP_418465.4 | -
rxn08086_c0: 1-hexadecanoyl-sn-glycerol 3-phosphate O-acyltransferase (n-C16:0) | Palmitoyl-ACP + 1-hexadecanoyl-sn-glycerol 3-phosphate => ACP + 1,2-dihexadecanoyl-sn-glycerol 3-phosphate | cytosol | 2.3.1.51 | NP_417490.1 | -
rxn08309_c0: CDP-diacylglycerol synthetase (n-C16:0) | CTP + 1,2-dihexadecanoyl-sn-glycerol 3-phosphate => PPi + H+ + CDP-1,2-dihexadecanoylglycerol | cytosol | 2.7.7.41 | NP_415927.1 | -
rxn10202_c0: glycerol-3-phosphate: acyl-coa acyltransferase (16:0) | CoA + 1-hexadecanoyl-sn-glycerol 3-phosphate => H+ + Glycerol-3-phosphate + Palmitoyl-CoA | cytosol | 2.3.1.15 | NP_417531.1 or NP_418465.4 | -
rxn08550_c0: glycerol-3-phosphate acyltransferase (C16:1) | H+ + Glycerol-3-phosphate + Hexadecenoyl-ACP => ACP + 1-hexadec-9-enoyl-sn-glycerol 3-phosphate | cytosol | 2.3.1.15 | NP_417531.1 or NP_418465.4 | -
rxn08087_c0: 1-hexadec-7-enoyl-sn-glycerol 3-phosphate O-acyltransferase (n-C16:1) | Hexadecenoyl-ACP + 1-hexadec-9-enoyl-sn-glycerol 3-phosphate => ACP + 1,2-dihexadec-9-enoyl-sn-glycerol 3-phosphate | cytosol | 2.3.1.51 | NP_417490.1 | -
rxn08310_c0: CDP-diacylglycerol synthetase (n-C16:1) | CTP + 1,2-dihexadec-9-enoyl-sn-glycerol 3-phosphate => PPi + H+ + CDP-1,2-dihexadec-9-enoylglycerol | cytosol | 2.7.7.41 | NP_415927.1 | -
rxn08551_c0: glycerol-3-phosphate acyltransferase (C18:0) | Glycerol-3-phosphate + Octadecanoyl-ACP => ACP + 1-octadecanoyl-sn-glycerol 3-phosphate | cytosol | 2.3.1.15 | NP_417531.1 or NP_418465.4 | -
rxn08088_c0: 1-octadecanoyl-sn-glycerol 3-phosphate O-acyltransferase (n-C18:0) | H+ + Octadecanoyl-ACP + 1-octadecanoyl-sn-glycerol 3-phosphate => ACP + 1,2-dioctadecanoyl-sn-glycerol 3-phosphate | cytosol | 2.3.1.51 | NP_417490.1 | -
rxn08311_c0: CDP-diacylglycerol synthetase (n-C18:0) | CTP + 1,2-dioctadecanoyl-sn-glycerol 3-phosphate => PPi + H+ + CDP-1,2-dioctadecanoylglycerol | cytosol | 2.7.7.41 | NP_415927.1 | -
rxn10213_c0: stearoyl-1-acylglycerol-3-phosphate O-acyltransferase | H+ + 1-octadecanoyl-sn-glycerol 3-phosphate + strcoa => CoA + 1,2-dioctadecanoyl-sn-glycerol 3-phosphate | cytosol | 2.3.1.51 | NP_417490.1 | -
rxn08552_c0: glycerol-3-phosphate acyltransferase (C18:1) | H+ + Glycerol-3-phosphate + Octadecenoyl-ACP => ACP + 1-octadec-11-enoyl-sn-glycerol 3-phosphate | cytosol | 2.3.1.15 | NP_417531.1 or NP_418465.4 | -
rxn08089_c0: 1-octadec-7-enoyl-sn-glycerol 3-phosphate O-acyltransferase (n-C18:1) | Octadecenoyl-ACP + 1-octadec-11-enoyl-sn-glycerol 3-phosphate => ACP + 1,2-dioctadec-11-enoyl-sn-glycerol 3-phosphate | cytosol | 2.3.1.51 | NP_417490.1 | -
rxn08312_c0: CDP-diacylglycerol synthetase (n-C18:1) | CTP + 1,2-dioctadec-11-enoyl-sn-glycerol 3-phosphate => PPi + H+ + CDP-1,2-dioctadec-11-enoylglycerol | cytosol | 2.7.7.41 | NP_415927.1 | -
rxn10203_c0: myristoyl-glycerol-3-phosphate O-acyltransferase | Glycerol-3-phosphate + Myristoyl-CoA => CoA + 1-tetradecanoyl-sn-glycerol 3-phosphate | cytosol | 2.3.1.15 | NP_417531.1 or NP_418465.4 | -
rxn10204_c0: acyl-CoA:sn-glycerol-3-phosphate 1-O-acyltransferase | Glycerol-3-phosphate + strcoa => CoA + 1-octadecanoyl-sn-glycerol 3-phosphate | cytosol | 2.3.1.15 | NP_417531.1 or NP_418465.4 | -
rxn10205_c0: isoheptadecanoyl-glycerol-3-phosphate O-acyltransferase | Glycerol-3-phosphate + fa11coa => CoA + 1-isoheptadecanoyl-sn-glycerol 3-phosphate | cytosol | 2.3.1.15 | NP_417531.1 or NP_418465.4 | -
rxn10214_c0: isoheptadecanoyl-1-acylglycerol-3-phosphate O-acyltransferase | fa11coa + 1-isoheptadecanoyl-sn-glycerol 3-phosphate => H+ + CoA + 1,2-diisoheptadecanoyl-sn-glycerol 3-phosphate | cytosol | 2.3.1.51 | NP_417490.1 | -
rxn10220_c0: isoheptadecanoyl-phosphatidate cytidylyltransferase | CTP + 1,2-diisoheptadecanoyl-sn-glycerol 3-phosphate <=> PPi + H+ + CDP-1,2-diisoheptadecanoylglycerol | cytosol | 2.7.7.41 | NP_415927.1 | -
rxn10206_c0: anteisoheptadecanoyl-glycerol-3-phosphate O-acyltransferase | Glycerol-3-phosphate + fa12coa => CoA + 1-anteisoheptadecanoyl-sn-glycerol 3-phosphate | cytosol | 2.3.1.15 | NP_417531.1 or NP_418465.4 | -
rxn10215_c0: anteisoheptadecanoyl-1-acylglycerol-3-phosphate O-acyltransferase | fa12coa + 1-anteisoheptadecanoyl-sn-glycerol 3-phosphate => H+ + CoA + 1,2-dianteisoheptadecanoyl-sn-glycerol 3-phosphate | cytosol | 2.3.1.51 | NP_417490.1 | -
rxn10221_c0: anteisoheptadecanoyl-phosphatidate cytidylyltransferase | CTP + 1,2-dianteisoheptadecanoyl-sn-glycerol 3-phosphate <=> PPi + H+ + CDP-1,2-dianteisoheptadecanoylglycerol | cytosol | 2.7.7.41 | NP_415927.1 | -
rxn10207_c0: isotetradecanoyl-glycerol-3-phosphate O-acyltransferase | Glycerol-3-phosphate + fa1coa => CoA + 1-isotetradecanoyl-sn-glycerol 3-phosphate | cytosol | 2.3.1.15 | NP_417531.1 or NP_418465.4 | -
rxn10216_c0: isotetradecanoyl-1-acylglycerol-3-phosphate O-acyltransferase | fa1coa + 1-isotetradecanoyl-sn-glycerol 3-phosphate => H+ + CoA + 1,2-diisotetradecanoyl-sn-glycerol 3-phosphate | cytosol | 2.3.1.51 | NP_417490.1 | -
rxn10222_c0: isotetradecanoyl-phosphatidate cytidylyltransferase | CTP + 1,2-diisotetradecanoyl-sn-glycerol 3-phosphate <=> PPi + H+ + CDP-1,2-diisotetradecanoylglycerol | cytosol | 2.7.7.41 | NP_415927.1 | -
rxn10208_c0: isopentadecanoyl-glycerol-3-phosphate O-acyltransferase | Glycerol-3-phosphate + fa3coa => CoA + 1-isopentadecanoyl-sn-glycerol 3-phosphate | cytosol | 2.3.1.15 | NP_417531.1 or NP_418465.4 | -
rxn10217_c0: isopentadecanoyl-1-acylglycerol-3-phosphate O-acyltransferase | fa3coa + 1-isopentadecanoyl-sn-glycerol 3-phosphate => H+ + CoA + 1,2-diisopentadecanoyl-sn-glycerol 3-phosphate | cytosol | 2.3.1.51 | NP_417490.1 | -
rxn10223_c0: isopentadecanoyl-phosphatidate cytidylyltransferase | CTP + 1,2-diisopentadecanoyl-sn-glycerol 3-phosphate <=> PPi + H+ + CDP-1,2-diisopentadecanoylglycerol | cytosol | 2.7.7.41 | NP_415927.1 | -
rxn10209_c0: anteisopentadecanoyl-glycerol-3-phosphate O-acyltransferase | Glycerol-3-phosphate + fa4coa => CoA + 1-anteisopentadecanoyl-sn-glycerol 3-phosphate | cytosol | 2.3.1.15 | NP_417531.1 or NP_418465.4 | -
rxn10218_c0: anteisopentadecanoyl-1-acylglycerol-3-phosphate O-acyltransferase | fa4coa + 1-anteisopentadecanoyl-sn-glycerol 3-phosphate => H+ + CoA + 1,2-dianteisopentadecanoyl-sn-glycerol 3-phosphate | cytosol | 2.3.1.51 | NP_417490.1 | -
rxn10224_c0: anteisopentadecanoyl-phosphatidate cytidylyltransferase | CTP + 1,2-dianteisopentadecanoyl-sn-glycerol 3-phosphate <=> PPi + H+ + CDP-1,2-dianteisopentadecanoylglycerol | cytosol | 2.7.7.41 | NP_415927.1 | -
rxn10210_c0: isohexadecanoyl-glycerol-3-phosphate O-acyltransferase | Glycerol-3-phosphate + fa6coa => CoA + 1-isohexadecanoyl-sn-glycerol 3-phosphate | cytosol | 2.3.1.15 | NP_417531.1 or NP_418465.4 | -
rxn10219_c0: isohexadecanoyl-1-acylglycerol-3-phosphate O-acyltransferase | fa6coa + 1-isohexadecanoyl-sn-glycerol 3-phosphate => H+ + CoA + 1,2-diisohexadecanoyl-sn-glycerol 3-phosphate | cytosol | 2.3.1.51 | NP_417490.1 | -
rxn10225_c0: isohexadecanoyl-phosphatidate cytidylyltransferase | CTP + 1,2-diisohexadecanoyl-sn-glycerol 3-phosphate <=> PPi + H+ + CDP-1,2-diisohexadecanoylglycerol | cytosol | 2.7.7.41 | NP_415927.1 | -
rxn10211_c0: palmitoyl-1-acylglycerol-3-phosphate O-acyltransferase | Palmitoyl-CoA + 1-hexadecanoyl-sn-glycerol 3-phosphate => CoA + 1,2-dihexadecanoyl-sn-glycerol 3-phosphate | cytosol | 2.3.1.51 | NP_417490.1 | -
rxn00612_c0: sn-Glycerol-3-phosphate:NADP+ 2-oxidoreductase | H+ + NADPH + Glycerone-phosphate => NADP + Glycerol-3-phosphate | cytosol | 1.1.1.94 | NP_418065.1 | -
rxn10457_c0: CDP-2-O-(3'-hydroxy)geranyl-3-O-geranyl-sn-glycerol synthase | CTP + 2-O-(3’-hydroxy)geranyl-3-O-geranyl-sn-glycerol => PPi + CDP-2-O-(3’-hydroxy)geranyl-3-O-geranyl-sn-glycerol | cytosol | 2.7.7.41 | NP_415927.1 | -

Genes: NP_418065.1, NP_415927.1, NP_417490.1, NP_417531.1, NP_418465.4